KBase model GCF_000243155.2: Streptomycin biosynthesis
Organism: Desulfitobacterium dehalogenans ATCC 51507
6 reactions and 6 genes.
The model file names no subsystems; reactions are grouped by the subsystem or pathway that their identifiers have in BiGG, VMH, KEGG or MetaCyc, so a group may be only a fragment of its pathway.

1. myo-Inositol:NAD+ 2-oxidoreductase, EC 1.1.1.18
   NAD + L-Inositol <-> NADH + H+ + 2-Inosose  (cytosol)
   Genes: DESDE_RS18780
   KEGG R01183

2. dTTP:alpha-D-glucose-1-phosphate thymidylyltransferase, EC 2.7.7.24
   Glucose-1-phosphate + TTP <-> PPi + dTDPglucose  (cytosol)
   Genes: DESDE_RS01150
   KEGG R02328

3. dTDPglucose 4,6-hydro-lyase, EC 4.2.1.46
   dTDPglucose -> H2O + dTDP-4-oxo-6-deoxy-D-glucose  (cytosol)
   Genes: DESDE_RS01145
   KEGG R06513

4. dTDP-4-dehydro-6-deoxy-D-glucose 3,5-epimerase, EC 5.1.3.13
   dTDP-4-oxo-6-deoxy-D-glucose <-> dTDP-4-oxo-L-rhamnose  (cytosol)
   Genes: DESDE_RS17170
   KEGG R06514

5. dTDP-6-deoxy-L-mannose:NADP+ 4-oxidoreductase, EC 1.1.1.133
   NADP + dTDP-rhamnose <-> NADPH + H+ + dTDP-4-oxo-L-rhamnose  (cytosol)
   Genes: DESDE_RS18620
   KEGG R02777

6. ATP:D-glucose 6-phosphotransferase, EC 2.7.1.1, 2.7.1.2
   ATP + D-Glucose <-> ADP + H+ + D-glucose-6-phosphate  (cytosol)
   Genes: DESDE_RS12765
   KEGG R00299

Genes: DESDE_RS17170, DESDE_RS01145, DESDE_RS18780, DESDE_RS01150, DESDE_RS12765, DESDE_RS18620